ATP-driven transport in an organism or community that the file does not name
Subsystem of SRR9219867.asm1 (Gibbons-Lab/2021_microbiome_course_data), a genome-scale metabolic model of an organism or community that the file does not name. It holds 13 reactions and 17 genes.
The model file names no subsystems; reactions are grouped by the subsystem or pathway that their identifiers have in BiGG, VMH, KEGG or MetaCyc, so a group may be only a fragment of its pathway.

1. L-arginine transport via ABC system (ARGabc), EC 3.6.3.21
   L-Arginine [extracellular space] + ATP [cytosol] + H2O [cytosol] → ADP [cytosol] + L-Arginine [cytosol] + H+ [cytosol] + Phosphate [cytosol]
   Genes: k141_203_73 or k141_225_176 or k141_88_218 or k141_88_219 or (k141_203_72 and k141_203_73) or (k141_203_71 and k141_203_73 and k141_88_219)

2. L-asparagine transport via ABC system (ASNabc)
   L-Asparagine [extracellular space] + ATP [cytosol] + H2O [cytosol] → ADP [cytosol] + L-Asparagine [cytosol] + H+ [cytosol] + Phosphate [cytosol]
   Genes: k141_203_73 or k141_225_176 or k141_88_218 or k141_88_219

3. Glycine transport via ABC system (GLYabc)
   ATP [cytosol] + Glycine [extracellular space] + H2O [cytosol] → ADP [cytosol] + Glycine [cytosol] + H+ [cytosol] + Phosphate [cytosol]
   Genes: k141_203_73 or k141_225_176 or k141_88_218 or k141_88_219

4. L-lysine transport via ABC system (LYSabc), EC 3.6.3.21
   ATP [cytosol] + H2O [cytosol] + L-Lysine [extracellular space] → ADP [cytosol] + H+ [cytosol] + L-Lysine [cytosol] + Phosphate [cytosol]
   Genes: k141_203_73 or k141_225_176 or k141_88_218 or k141_88_219

5. NAabc
   ATP [cytosol] + H2O [cytosol] + Sodium [extracellular space] → ADP [cytosol] + H+ [cytosol] + Sodium [cytosol] + Phosphate [cytosol]
   Genes: k141_203_87

6. NO3abc
   ATP [cytosol] + H2O [cytosol] + Nitrate [extracellular space] → ADP [cytosol] + H+ [cytosol] + Nitrate [cytosol] + Phosphate [cytosol]
   Genes: k141_222_21 or k141_225_176

7. PHEabc
   ATP [cytosol] + H2O [cytosol] + L-Phenylalanine [extracellular space] → ADP [cytosol] + H+ [cytosol] + L-Phenylalanine [cytosol] + Phosphate [cytosol]
   Genes: k141_203_73 or k141_225_176 or k141_88_218 or k141_88_219

8. PPATabc
   ATP [cytosol] + H2O [cytosol] + Phosphonate [extracellular space] → ADP [cytosol] + H+ [cytosol] + Phosphate [cytosol] + Phosphonate [cytosol]
   Genes: k141_44_103 or k141_44_104

9. Raffinose transport via ABC system (import) (RAFFabc)
   ATP [cytosol] + H2O [cytosol] + Raffinose [extracellular space] → ADP [cytosol] + H+ [cytosol] + Phosphate [cytosol] + Raffinose [cytosol]
   Genes: k141_239_10 and k141_239_8 and k141_239_9

10. L-serine transport via ABC system (SERabc)
   ATP [cytosol] + H2O [cytosol] + L-Serine [extracellular space] → ADP [cytosol] + H+ [cytosol] + Phosphate [cytosol] + L-Serine [cytosol]
   Genes: k141_203_73 or k141_225_176 or k141_88_218 or k141_88_219

11. L-threonine transport via ABC system (THRabc)
   ATP [cytosol] + H2O [cytosol] + L-Threonine [extracellular space] → ADP [cytosol] + H+ [cytosol] + Phosphate [cytosol] + L-Threonine [cytosol]
   Genes: k141_203_73 or k141_225_176 or k141_88_218 or k141_88_219 or (k141_187_113 and k141_187_114 and k141_187_115 and k141_187_116)

12. TRPabc
   ATP [cytosol] + H2O [cytosol] + L-Tryptophan [extracellular space] → ADP [cytosol] + H+ [cytosol] + Phosphate [cytosol] + L-Tryptophan [cytosol]
   Genes: k141_203_73 or k141_225_176 or k141_88_218 or k141_88_219

13. TYRabc
   ATP [cytosol] + H2O [cytosol] + L-Tyrosine [extracellular space] → ADP [cytosol] + H+ [cytosol] + Phosphate [cytosol] + L-Tyrosine [cytosol]
   Genes: k141_203_73 or k141_225_176 or k141_88_218 or k141_88_219

Genes: k141_203_73, k141_225_176, k141_88_218, k141_88_219, k141_203_72, k141_203_71, k141_203_87, k141_222_21, k141_44_103, k141_44_104, k141_239_10, k141_239_8, k141_239_9, k141_187_113, k141_187_114, k141_187_115, k141_187_116